Pyrimidine synthesis in Streptococcus mutans 1SM1
Subsystem of AGORA2 Streptococcus mutans 1SM1, a genome-scale metabolic model of Streptococcus mutans 1SM1, version 2.01. It holds 22 reactions and 16 genes.

- 2 ATP + L-glutamine + H2O + Bicarbonate => 2 ADP + Carbamoyl phosphate + L-glutamate + 2 H+ + phosphate in the cytosol. Carbamoyl-Phosphate Synthase (Glutamine-Hydrolysing) (EC 6.3.5.5), encoded by 857151.3.1160_4.peg or 857151.3.1161_1.peg. Rhea 18636; KEGG R00575; MetaNetX MNXR96485.
- L-aspartate + Carbamoyl phosphate => N-Carbamoyl-L-aspartate + H+ + phosphate in the cytosol. aspartate carbamoyltransferase (EC 2.1.3.2), encoded by 857151.3.1159_5.peg. Rhea 20016; KEGG R01397; MetaNetX MNXR96080.
- (S)-dihydroorotate + H2O <=> N-Carbamoyl-L-aspartate + H+ in the cytosol. Dihydroorotase (EC 3.5.2.3), encoded by 857151.3.987_6.peg. Rhea 24299; KEGG R01993; MetaNetX MNXR97428.
- ATP + L-glutamine + H2O + UTP => ADP + CTP + L-glutamate + 2 H+ + phosphate in the cytosol. CTP Synthase (Glutamine) (EC 6.3.4.2), encoded by 857151.3.896_19.peg. Rhea 26429; KEGG R00573; MetaNetX MNXR96945.
- (S)-dihydroorotate + Fumarate => Orotate + Succinate in the cytosol. Fumarate dependent DHORD (EC 1.3.98.1), encoded by 857151.3.1820_9.peg.
- Orotate + 5-Phospho-alpha-D-ribose 1-diphosphate => Orotidine 5-phosphate + Diphosphate in the cytosol. Orotidine-5-phosphate pyrophosphate phosphoribosyltransferase (EC 2.4.2.10), encoded by 857151.3.653_13.peg. MetaNetX MNXR69599.
- H+ + Orotidine 5-phosphate => CO2 + UMP in the cytosol. Orotidine-5-Phosphate Decarboxylase (EC 4.1.1.23), encoded by 857151.3.652_14.peg. Rhea 11599; KEGG R00965; MetaNetX MNXR102190.
- ATP + Uridine => ADP + H+ + UMP in the cytosol. Uridine Kinase (ATP:Uridine) (EC 2.7.1.213, 2.7.1.48), encoded by SMU21_RS08590 or WP_002262709.1. KEGG R00964; MetaNetX MNXR105162.
- Cytidine + dCTP => CMP + dCDP + H+ in the cytosol. cytidine kinase (dCTP:Cytidine) (EC 2.7.1.48), encoded by SMU21_RS08590. MetaNetX MNXR73903.
- Cytidine + dUTP => CMP + dUDP + H+ in the cytosol. cytidine kinase (dUTP:Cytidine) (EC 2.7.1.48), encoded by SMU21_RS08590. MetaNetX MNXR73904.
- Cytidine + dATP => CMP + dADP + H+ in the cytosol. cytidine kinase (dATP:Cytidine) (EC 2.7.1.48), encoded by SMU21_RS08590. MetaNetX MNXR59265.
- Cytidine + dGTP => CMP + dGDP + H+ in the cytosol. cytidine kinase (dGTP:Cytidine) (EC 2.7.1.48), encoded by SMU21_RS08590. MetaNetX MNXR73843.
- Cytidine + dTTP => CMP + dTDP + H+ in the cytosol. cytidine kinase (dTTP:Cytidine) (EC 2.7.1.48), encoded by SMU21_RS08590. MetaNetX MNXR73844.
- GTP + Uridine => GDP + H+ + UMP in the cytosol. uridine kinase (GTP:Uridine) (EC 2.7.1.48), encoded by SMU21_RS08590 or WP_002262709.1. KEGG R00968; MetaNetX MNXR105163.
- ITP(3-) + Uridine => H+ + IDP(3-) + UMP in the cytosol. uridine kinase (ITP:Uridine) (EC 2.7.1.48), encoded by SMU21_RS08590 or WP_002262709.1. KEGG R00970; MetaNetX MNXR105164.
- Uridine + UTP => H+ + UDP + UMP in the cytosol. uridine kinase (UTP:Uridine) (EC 2.7.1.48), encoded by SMU21_RS08590. MetaNetX MNXR73712.
- dCTP + Uridine => dCDP + H+ + UMP in the cytosol. uridine kinase (dCTP:Uridine) (EC 2.7.1.48), encoded by SMU21_RS08590. MetaNetX MNXR73895.
- dUTP + Uridine => dUDP + H+ + UMP in the cytosol. uridine kinase (dUTP:Uridine) (EC 2.7.1.48), encoded by SMU21_RS08590. MetaNetX MNXR73896.
- dATP + Uridine => dADP + H+ + UMP in the cytosol. uridine kinase (dATP:Uridine) (EC 2.7.1.48), encoded by SMU21_RS08590. MetaNetX MNXR59266.
- dGTP + Uridine => dGDP + H+ + UMP in the cytosol. uridine kinase (dGTP:Uridine) (EC 2.7.1.48), encoded by SMU21_RS08590. MetaNetX MNXR73814.
- dTTP + Uridine => dTDP + H+ + UMP in the cytosol. uridine kinase (dTTP:Uridine) (EC 2.7.1.48), encoded by SMU21_RS08590. MetaNetX MNXR73845.
- alpha-D-Ribose 5-phosphate + uracil <=> H2O + Pseudouridine 5-phosphate in the cytosol. yUMP synthetase (EC 4.2.1.70), encoded by (SMU21_RS01065 and SMU21_RS05170) or (unknown gene and SMU21_RS03890 and unknown gene and (SMU21_RS02055 or WP_002272084.1) and SMU21_RS02320 and unknown gene). MetaNetX MNXR70083.